Ubiquinone and other terpenoid-quinone biosynthesis in an organism or community that the file does not name
Subsystem of Mycoplasma_SEED_model (Waschina/gapseqEval), a genome-scale metabolic model of an organism or community that the file does not name. It holds 10 reactions.
The model file names no subsystems; reactions are grouped by the subsystem or pathway that their identifiers have in BiGG, VMH, KEGG or MetaCyc, so a group may be only a fragment of its pathway.

- Succinylbenzoyl-CoA + PPi + H+ + AMP => Succinylbenzoate + CoA + ATP in the cytosol_0. O-Succinylbenzoate:CoA ligase (AMP-forming) (EC 6.2.1.26), encoded by unknown gene.
- Succinylbenzoate + H2O => SHCHC in the cytosol_0. 1R 6R 6 hydroxy 2 succinylcyclohexa 2 4 diene 1 carboxylate hydrolyase 2 succinylbenzoate forming (EC 4.2.1.113), encoded by unknown gene.
- 2-Octaprenyl-6-hydroxyphenol + S-Adenosyl-L-methionine => H+ + S-Adenosyl-homocysteine + 2-Octaprenyl-6-methoxyphenol in the cytosol_0. S adenosyl L methionine 3 all trans octaprenylbenzene 1 2 diol 2 O methyltransferase (EC 2.1.1.222), encoded by unknown gene.
- 2-Octaprenyl-6-methoxy-1,4-benzoquinone + S-Adenosyl-L-methionine => S-Adenosyl-homocysteine + H+ + 2-Octaprenyl-3-methyl-6-methoxy-1,4-benzoquinone in the cytosol_0. rxn03397_c0 (EC 2.1.1.201), encoded by unknown gene.
- O2 + H+ + NADPH + 2-Octaprenyl-3-methyl-6-methoxy-1,4-benzoquinone => 2-Octaprenyl-3-methyl-5-hydroxy-6-methoxy-1,4-benzoquinone + H2O + NADP in the cytosol_0. 2 Octaprenyl 3 methyl 6 methoxy 1 4 benzoquinone NADPH2 oxygen oxidoreductase (EC 1.14.13.-), encoded by unknown gene.
- 2-Octaprenyl-3-methyl-5-hydroxy-6-methoxy-1,4-benzoquinone + S-Adenosyl-L-methionine => S-Adenosyl-homocysteine + H+ + Ubiquinone-8 in the cytosol_0. 3-demethylubiquinone-9 3-o-methyltransferase (EC 2.1.1.64), encoded by unknown gene.
- Isochorismate => Chorismate in the cytosol_0. Chorismate hydroxymutase (EC 5.4.4.2, 5.4.99.6), encoded by unknown gene.
- Chorismate => Pyruvate + 4-Hydroxybenzoate in the cytosol_0. chorismate pyruvate-lyase (4-hydroxybenzoate-forming) (EC 4.1.3.40), encoded by unknown gene.
- 4-Hydroxybenzoate + Farnesylfarnesylgeraniol => H+ + 3-Octaprenyl-4-hydroxybenzoate + PPi in the cytosol_0. all trans octaprenyl diphosphate 4 hydroxybenzoate 3 octaprenyltransferase (EC 2.5.1.-, 2.5.1.39), encoded by unknown gene.
- H+ + 3-Octaprenyl-4-hydroxybenzoate => 2-Octaprenylphenol + CO2 in the cytosol_0. 3 octaprenyl 4 hydroxybenzoate carboxy lyase (EC 4.1.1.-), encoded by unknown gene.